Tryptophan metabolism in Lacticaseibacillus paracasei subsp. paracasei Lpp123
Subsystem of Lactobacillus paracasei subsp. paracasei Lpp123 (Tjmoutinho/Lactobacillus), a genome-scale metabolic model of Lacticaseibacillus paracasei subsp. paracasei Lpp123. It holds 3 reactions and 2 genes.
The model file names no subsystems; reactions are grouped by the subsystem or pathway that their identifiers have in BiGG, VMH, KEGG or MetaCyc, so a group may be only a fragment of its pathway.

1. rxn03366 (rxn03366_c), EC 1.2.1.-
   H2O + NADP + 5-(2'-Formylethyl)-4,6-dihydroxypicolinate <-> NADPH + 2 H+ + 5-(2'-Carboxyethyl)-4,6-dihydroxypicolinate  (cytosol)
   Genes: 1256201_._3_._peg_._287

2. rxn03365 (rxn03365_c), EC 1.2.1.-
   H2O + NAD + 5-(2'-Formylethyl)-4,6-dihydroxypicolinate <-> NADH + 2 H+ + 5-(2'-Carboxyethyl)-4,6-dihydroxypicolinate  (cytosol)
   Genes: 1256201_._3_._peg_._287

3. 2-oxoadipate dehydrogenase complex (rxn01418_c), EC 1.2.4.2, 1.8.1.4, 2.3.1.61
   NAD + CoA + H+ + 2-Oxoadipate <-> NADH + CO2 + Glutaryl-CoA  (cytosol)
   Genes: 1256201_._3_._peg_._2660